# Porphyrin metabolism - Legionella pneumophila subsp. pneumophila HL06041035 (serogroup 1)
KEGG pathway lph00860
Organism: Legionella pneumophila subsp. pneumophila HL06041035 (serogroup 1) (Prokaryotes > Bacteria > other Gammaproteobacteria > Legionella)
Projected from a reference pathway through KEGG orthologs, so not all of it need apply to this organism.
Class: Metabolism > Metabolism of cofactors and vitamins

[Heme biosynthesis, plants and bacteria, glutamate => heme (module M00121, complete in this genome)]
1) L-Glutamate => L-Glutamyl-tRNA(Glu). tRNA(Glu) + L-Glutamate + ATP <=> L-Glutamyl-tRNA(Glu) + Diphosphate + AMP (R05578, EC 6.1.1.17). Catalysed by glutamyl-tRNA synthetase: gltX (LPV_2185).
2) L-Glutamyl-tRNA(Glu) => (S)-4-Amino-5-oxopentanoate. L-Glutamyl-tRNA(Glu) + NADPH + H+ <=> (S)-4-Amino-5-oxopentanoate + tRNA(Glu) + NADP+ (R04109, EC 1.2.1.70). Catalysed by glutamyl-tRNA reductase: hemA (LPV_2606).
3) (S)-4-Amino-5-oxopentanoate => 5-Aminolevulinate. 5-Aminolevulinate <=> (S)-4-Amino-5-oxopentanoate (R02272, EC 5.4.3.8). Catalysed by glutamate-1-semialdehyde 2,1-aminomutase: hemL (LPV_1667).
4) 5-Aminolevulinate => Porphobilinogen. 2 5-Aminolevulinate <=> Porphobilinogen + 2 H2O (R00036, EC 4.2.1.24). Catalysed by porphobilinogen synthase: hemB (LPV_2079).
5) Porphobilinogen => Hydroxymethylbilane. 4 Porphobilinogen + H2O <=> Hydroxymethylbilane + 4 Ammonia (R00084, EC 2.5.1.61). Catalysed by hydroxymethylbilane synthase: hemC (LPV_3085).
6) Hydroxymethylbilane => Uroporphyrinogen III. Hydroxymethylbilane <=> Uroporphyrinogen III + H2O (R03165, EC 4.2.1.75). Catalysed by uroporphyrinogen-III synthase: hemD (LPV_3086).
7) Uroporphyrinogen III => Coproporphyrinogen III. Uroporphyrinogen III <=> Coproporphyrinogen III + 4 CO2 (R03197, EC 4.1.1.37). Catalysed by uroporphyrinogen decarboxylase: hemE (LPV_2332).
8) Coproporphyrinogen III => Protoporphyrinogen IX. Coproporphyrinogen III + Oxygen <=> Protoporphyrinogen IX + 2 CO2 + 2 H2O (R03220, EC 1.3.3.3). Catalysed by coproporphyrinogen III oxidase: hemF (LPV_1372).
9) Protoporphyrinogen IX => Protoporphyrin. Protoporphyrinogen IX + 3 Acceptor <=> Protoporphyrin + 3 Reduced acceptor (R12605, EC 1.3.99.-). Catalysed by protoporphyrinogen IX oxidase: LPV_1669.
10) Protoporphyrin => Heme. Protoporphyrin + Fe2+ <=> Heme + 2 H+ (R00310, EC 4.98.1.1). Catalysed by protoporphyrin/coproporphyrin ferrochelatase: hemZ (LPV_0526).

[Further reactions]
* Uroporphyrinogen III => Precorrin 2. 2 S-Adenosyl-L-methionine + Uroporphyrinogen III <=> 2 S-Adenosyl-L-homocysteine + Precorrin 2 (R03194, EC 2.1.1.107). Catalysed by uroporphyrin-III C-methyltransferase: hemX (LPV_3087).
* Coproporphyrin III => Fe-coproporphyrin III. Fe-coproporphyrin III + 2 H+ <=> Coproporphyrin III + Fe2+ (R11329, EC 4.99.1.9). Catalysed by protoporphyrin/coproporphyrin ferrochelatase: hemZ.
* Uroporphyrinogen I => Coproporphyrinogen I. Uroporphyrinogen I <=> Coproporphyrinogen I + 4 CO2 (R04972, EC 4.1.1.37). Catalysed by uroporphyrinogen decarboxylase: hemE.
* Fe2+ => Fe3+. Oxygen + 4 Fe2+ + 4 H+ <=> 4 Fe3+ + 2 H2O (R00078, EC 1.16.3.1). Catalysed by bacterioferritin: LPV_2705.
* Heme => Heme O. Heme + H2O + trans,trans-Farnesyl diphosphate <=> Heme O + Diphosphate (R07411, EC 2.5.1.141). Catalysed by heme o synthase: LPV_0513.
* Heme O => Heme A. Heme O + H2O + 2 Acceptor <=> Heme A + 2 Reduced acceptor (R07412, EC 1.17.99.9). Catalysed by heme a synthase: LPV_0512.
* Heme => Biliverdin + Fe2+. Heme + 6 Reduced ferredoxin + 3 Oxygen + 6 H+ <=> Biliverdin + Fe2+ + CO + 6 Oxidized ferredoxin + 3 H2O (R11579, EC 1.14.15.20). Catalysed by heme oxygenase (biliverdin-producing, ferredoxin): LPV_0309.

[Modules complete in this genome]
* Heme biosynthesis, plants and bacteria, glutamate => heme (M00121)
